One subsystem of The Consensus Genome-Scale Metabolic Model of Yeast (hongzhonglu/digital_cell_course), a genome-scale metabolic model of Saccharomyces cerevisiae S288C: 10 reactions and 8 genes.

1. D-arabinose 1-dehydrogenase (NAD), EC 1.1.1.116
   D-arabinose + NAD -> D-arabinono-1,4-lactone + H+ + NADH  (cytoplasm)
   Genes: ARA2 [YMR041C]
   Evidence: PMID 17097644

2. D-arabinono-1,4-lactone oxidase, EC 1.1.3.37
   D-arabinono-1,4-lactone + oxygen -> dehydro-D-arabinono-1,4-lactone + H+ + hydrogen peroxide  (cytoplasm)
   Genes: ALO1 [YML086C]
   Evidence: PMID 10508108
   Note: model.S(601,283) curated (PR #222) | rxnDirection curated (PR #227)

3. S-formylglutathione hydralase, EC 3.1.2.12
   H2O + S-formylglutathione -> formate + glutathione + H+  (cytoplasm)
   Genes: YJL068C
   Note: rxnDirection curated (PR #227)

4. 2-Deoxy-D-glucose 6-phosphate phosphohydrolase, EC 3.1.3.68
   H2O + 2-deoxy-D-glucose 6-phosphate <-> phosphate + 2-deoxy-D-glucose  (cytoplasm)
   Genes: DOG2 [YHR043C] or DOG1 [YHR044C]
   Note: added after new annotation (PR #142)

5. urea hydro-lyase (cyanamide-forming), EC 4.2.1.69
   urea <-> H2O + Cyanamide  (cytoplasm)
   Genes: DDI3 [YFL061W] or DDI2 [YNL335W]
   Note: added after new annotation (PR #142)

6. beta-glucosidase (methyl-alpha-D-glucoside), EC 3.2.1.21
   H2O + methyl alpha-D-glucopyranoside <-> D-glucose + methanol  (cytoplasm)
   Note: added after the Biolog update (PR #149); seed:rxn09978;methyl alpha-D-glucopyranoside_C Source | MetaNetX ID curated (PR #220)

7. arabinose reductase (D-arabinose)
   D-arabinose + H+ + NADPH -> NADP(+) + D-arabinitol  (cytoplasm)
   Note: added after the Biolog update (PR #149); D-arabinose_C Source

8. D-arabinose 1-dehydrogenase (NADP), EC 1.1.1.117
   D-arabinose + NADP(+) -> D-arabinono-1,4-lactone + H+ + NADPH  (cytoplasm)
   Genes: ARA1 [YBR149W]

9. Carboxylic ester hydrolases, EC 3.1.1.-, 3.1.1.2
   acetate + H+ + Hydroquinone -> H2O + 4-hydroxyphenyl acetate  (cytoplasm)
   Note: metabolites observed in metabolomics data (PR #156)

10. 3-oxopropanoate carboxy-lyase, EC 4.1.1.-, 4.2.1.155
   H+ + 3-oxopropanoate -> acetaldehyde + CO2  (cytoplasm)
   Note: metabolites observed in metabolomics data (PR #156)

Genes: ALO1, ARA2, ARA1, YJL068C, DOG2, DOG1, DDI3, DDI2

Subsystem: Alternate carbon metabolism